2702.93 (emmamglass/Gardnerella_Pangenome): Nicotinate and nicotinamide metabolism
Organism: Gardnerella vaginalis
14 reactions and 18 genes.
The model file names no subsystems; reactions are grouped by the subsystem or pathway that their identifiers have in BiGG, VMH, KEGG or MetaCyc, so a group may be only a fragment of its pathway.
The model names genes by KEGG entries, such as bbp:BBPR_1137. These are probably homologs, not this organism's own genes.

reaction | equation | compartment | EC | gene rule | PMID
Rxnbwi-19.X | ATP + NAD <=> NADP + ADP + H+ | cytosol | 2.7.1.23 | bbp:BBPR_1137 | -
Nad(P)(+) Transhydrogenase (B-Specific) | NAD + NADPH <=> NADH + NADP | cytosol | 1.6.1.1, 1.6.1.2, 1.6.1.3 | bks:BBKW_0846 or bpsp:AH67_04850 or bbv:HMPREF9228_0939 | -
NAD diphosphatase | H2O + NAD => AMP + 2 H+ + Nicotinamide ribonucleotide | cytosol | 3.6.1.22, 3.6.1.9 | bact:AB656_00285 | -
Nicotinamide ribonucleotide phosphohydrolase | Nicotinamide ribonucleotide + H2O <=> N-Ribosylnicotinamide + Phosphate | cytosol | 3.1.3.5 | bih:BIP78_1623 or ibu:IB211_02953c | -
N-ribosylnicotinamide ribohydrolase | H2O + N-Ribosylnicotinamide => Nicotinamide + beta-D-Ribofuranose + H+ | cytosol | 3.2.2.-, 3.2.2.1 | csph:CSPHI_09785 or bpsc:BBPC_0569 or gva:HMPREF0424_0577 | -
Nicotinamidase | H2O + Nicotinamide <=> NH3 + Niacin | cytosol | 3.5.1.19, 3.5.1.4 | bbru:Bbr_0877 | -
Nicotinate Phosphoribosyltransferase | PPi + Nicotinate ribonucleotide <=> PRPP + Niacin | cytosol | 2.4.2.11 | pdo:PSDT_0273 or aaxa:NCTC10138_01451 | -
Nicotinamide-D-ribonucleotide amidohydrolase | H2O + Nicotinamide ribonucleotide <=> NH3 + Nicotinate ribonucleotide | cytosol | 3.5.1.42 | bact:AB656_02830 | -
Nicotinate D-ribonucleotide phosphohydrolase | H2O + Nicotinate ribonucleotide => Nicotinate D-ribonucleoside + Phosphate | cytosol | 3.1.3.5 | bih:BIP78_1623 or ibu:IB211_02953c | -
Deamino-NAD+ nucleotidohydrolase | H2O + Deamido-NAD <=> AMP + 2 H+ + Nicotinate ribonucleotide | cytosol | 3.6.1.22, 3.6.1.9 | bact:AB656_00285 | -
Atp:Nicotinamide-Nucleotide Adenylyltransferase, Nucleus | ATP + Nicotinate ribonucleotide => PPi + Deamido-NAD | cytosol | 2.7.7.1, 2.7.7.18 | mul:MUL_3692 or pdo:PSDT_0525 | -
Nad(+) Synthase (Glutamine-Hydrolysing) | Deamido-NAD + H2O + ATP + L-Glutamine => NAD + PPi + AMP + L-Glutamate + 2 H+ | cytosol | 6.3.5.1 | pdo:PSDT_0759 | -
Atp:Nicotinamide-Nucleotide Adenylyltransferase, Nucleus | ATP + Nicotinamide ribonucleotide <=> NAD + PPi | cytosol | 2.7.7.1, 2.7.7.18 | mul:MUL_3692 or pdo:PSDT_0525 | -
Quinolinate Synthase | Iminoaspartate + Glycerone-phosphate => Quinolinate + 2 H2O + Phosphate + H+ | cytosol | 2.5.1.72 | saga:M5M_19155 | -